A KEGG organism pathway
Organism: Candidatus Hydrogenisulfobacillus filiaventi (Prokaryotes > Bacteria > Clostridia > Hydrogenisulfobacillus)
Genes are placed on KEGG's reference pathway by orthology. The organism may not use every step.

[Reaction sequence 1 (genes listed for only part of it)]
Step 1: Acetyl-CoA => Malonyl-CoA. ATP + Acetyl-CoA + HCO3- <=> ADP + Orthophosphate + Malonyl-CoA (R00742, EC 6.4.1.2). Catalysed by acetyl-CoA carboxylase, biotin carboxylase subunit: accC (R50_1141).
Step 2: Malonyl-CoA => Malonyl-[acyl-carrier protein]. Malonyl-CoA + Acyl-carrier protein <=> CoA + Malonyl-[acyl-carrier protein] (R01626, EC 2.3.1.39). Catalysed by [acyl-carrier-protein] S-malonyltransferase: fabD (R50_1612), R50_2602.
Step 3: From the substrate of step 1: Acetyl-CoA => Acetyl-[acyl-carrier protein]. Reaction R01624. No gene is listed for this step.
Step 4: Acetyl-[acyl-carrier protein] + Malonyl-[acyl-carrier protein] => Acetoacetyl-[acp]. Acetyl-[acyl-carrier protein] + Malonyl-[acyl-carrier protein] <=> Acetoacetyl-[acp] + CO2 + Acyl-carrier protein (R04355, EC 2.3.1.179). Catalysed by 3-oxoacyl-[acyl-carrier-protein] synthase II: fabF (R50_1609), fabF (R50_2601).
- Alternative to steps 3-4: Acetyl-CoA + Malonyl-[acyl-carrier protein] => Acetoacetyl-[acp]. Acetyl-CoA + Malonyl-[acyl-carrier protein] <=> Acetoacetyl-[acp] + CoA + CO2 (R10707, EC 2.3.1.180). Catalysed by 3-oxoacyl-[acyl-carrier-protein] synthase III: fabHA (R50_1614).

[Further reactions]
- Acetoacetyl-[acp] => (3R)-3-Hydroxybutanoyl-[acyl-carrier protein]. (3R)-3-Hydroxybutanoyl-[acyl-carrier protein] + NADP+ <=> Acetoacetyl-[acp] + NADPH + H+ (R04533, EC 1.1.1.100). Catalysed by 3-oxoacyl-[acyl-carrier protein] reductase: fabG (R50_1611), R50_2750.
- But-2-enoyl-[acyl-carrier protein] => Butyryl-[acp]. Butyryl-[acp] + NAD+ <=> But-2-enoyl-[acyl-carrier protein] + NADH + H+ (R04429, EC 1.3.1.9). Catalysed by enoyl-[acyl-carrier protein] reductase I: fabI (R50_0866); enoyl-[acyl-carrier protein] reductase II: R50_0443.
- But-2-enoyl-[acyl-carrier protein] => Butyryl-[acp]. Butyryl-[acp] + NADP+ <=> But-2-enoyl-[acyl-carrier protein] + NADPH + H+ (R04430, EC 1.3.1.10, 1.3.1.104). Catalysed by enoyl-[acyl-carrier protein] reductase I: fabI; enoyl-[acyl-carrier protein] reductase III: R50_2604.
- Butyryl-[acp] + Malonyl-[acyl-carrier protein] => 3-Oxohexanoyl-[acp]. Butyryl-[acp] + Malonyl-[acyl-carrier protein] <=> 3-Oxohexanoyl-[acp] + CO2 + Acyl-carrier protein (R04952, EC 2.3.1.179). Catalysed by 3-oxoacyl-[acyl-carrier-protein] synthase II: fabF.
- 3-Oxohexanoyl-[acp] => (3R)-3-Hydroxyhexanoyl-[acyl-carrier protein]. (3R)-3-Hydroxyhexanoyl-[acyl-carrier protein] + NADP+ <=> 3-Oxohexanoyl-[acp] + NADPH + H+ (R04953, EC 1.1.1.100). Catalysed by 3-oxoacyl-[acyl-carrier protein] reductase: fabG, R50_2750.
- trans-Hex-2-enoyl-[acp] => Hexanoyl-[acp]. Hexanoyl-[acp] + NAD+ <=> trans-Hex-2-enoyl-[acp] + NADH + H+ (R04955, EC 1.3.1.9). Catalysed by enoyl-[acyl-carrier protein] reductase I: fabI; enoyl-[acyl-carrier protein] reductase II: R50_0443.
- trans-Hex-2-enoyl-[acp] => Hexanoyl-[acp]. Hexanoyl-[acp] + NADP+ <=> trans-Hex-2-enoyl-[acp] + NADPH + H+ (R04956, EC 1.3.1.10, 1.3.1.104). Catalysed by enoyl-[acyl-carrier protein] reductase I: fabI; enoyl-[acyl-carrier protein] reductase III: R50_2604.
- Hexanoyl-[acp] + Malonyl-[acyl-carrier protein] => 3-Oxooctanoyl-[acp]. Hexanoyl-[acp] + Malonyl-[acyl-carrier protein] <=> 3-Oxooctanoyl-[acp] + CO2 + Acyl-carrier protein (R04957, EC 2.3.1.179). Catalysed by 3-oxoacyl-[acyl-carrier-protein] synthase II: fabF.
- 3-Oxooctanoyl-[acp] => (3R)-3-Hydroxyoctanoyl-[acyl-carrier protein]. (3R)-3-Hydroxyoctanoyl-[acyl-carrier protein] + NADP+ <=> 3-Oxooctanoyl-[acp] + NADPH + H+ (R04536, EC 1.1.1.100). Catalysed by 3-oxoacyl-[acyl-carrier protein] reductase: fabG, R50_2750.
- trans-Oct-2-enoyl-[acp] => Octanoyl-[acp]. Octanoyl-[acp] + NAD+ <=> trans-Oct-2-enoyl-[acp] + NADH + H+ (R04958, EC 1.3.1.9). Catalysed by enoyl-[acyl-carrier protein] reductase I: fabI; enoyl-[acyl-carrier protein] reductase II: R50_0443.
- trans-Oct-2-enoyl-[acp] => Octanoyl-[acp]. Octanoyl-[acp] + NADP+ <=> trans-Oct-2-enoyl-[acp] + NADPH + H+ (R04959, EC 1.3.1.10, 1.3.1.104). Catalysed by enoyl-[acyl-carrier protein] reductase I: fabI; enoyl-[acyl-carrier protein] reductase III: R50_2604.
- Octanoyl-[acp] + Malonyl-[acyl-carrier protein] => 3-Oxodecanoyl-[acp]. Octanoyl-[acp] + Malonyl-[acyl-carrier protein] <=> 3-Oxodecanoyl-[acp] + CO2 + Acyl-carrier protein (R04960, EC 2.3.1.179). Catalysed by 3-oxoacyl-[acyl-carrier-protein] synthase II: fabF.
- 3-Oxodecanoyl-[acp] => (3R)-3-Hydroxydecanoyl-[acyl-carrier protein]. (3R)-3-Hydroxydecanoyl-[acyl-carrier protein] + NADP+ <=> 3-Oxodecanoyl-[acp] + NADPH (R04534, EC 1.1.1.100). Catalysed by 3-oxoacyl-[acyl-carrier protein] reductase: fabG, R50_2750.
- trans-Dec-2-enoyl-[acp] => Decanoyl-[acp]. Decanoyl-[acp] + NAD+ <=> trans-Dec-2-enoyl-[acp] + NADH + H+ (R04961, EC 1.3.1.9). Catalysed by enoyl-[acyl-carrier protein] reductase I: fabI; enoyl-[acyl-carrier protein] reductase II: R50_0443.
- trans-Dec-2-enoyl-[acp] => Decanoyl-[acp]. Decanoyl-[acp] + NADP+ <=> trans-Dec-2-enoyl-[acp] + NADPH + H+ (R04962, EC 1.3.1.10, 1.3.1.104). Catalysed by enoyl-[acyl-carrier protein] reductase I: fabI; enoyl-[acyl-carrier protein] reductase III: R50_2604.
- Decanoyl-[acp] + Malonyl-[acyl-carrier protein] => 3-Oxododecanoyl-[acp]. Decanoyl-[acp] + Malonyl-[acyl-carrier protein] <=> 3-Oxododecanoyl-[acp] + CO2 + Acyl-carrier protein (R04963, EC 2.3.1.179). Catalysed by 3-oxoacyl-[acyl-carrier-protein] synthase II: fabF.
- 3-Oxododecanoyl-[acp] => (3R)-3-Hydroxydodecanoyl-[acyl-carrier protein]. (3R)-3-Hydroxydodecanoyl-[acyl-carrier protein] + NADP+ <=> 3-Oxododecanoyl-[acp] + NADPH + H+ (R04964, EC 1.1.1.100). Catalysed by 3-oxoacyl-[acyl-carrier protein] reductase: fabG, R50_2750.
- trans-Dodec-2-enoyl-[acp] => Dodecanoyl-[acyl-carrier protein]. Dodecanoyl-[acyl-carrier protein] + NAD+ <=> trans-Dodec-2-enoyl-[acp] + NADH + H+ (R04724, EC 1.3.1.9). Catalysed by enoyl-[acyl-carrier protein] reductase I: fabI; enoyl-[acyl-carrier protein] reductase II: R50_0443.
- trans-Dodec-2-enoyl-[acp] => Dodecanoyl-[acyl-carrier protein]. Dodecanoyl-[acyl-carrier protein] + NADP+ <=> trans-Dodec-2-enoyl-[acp] + NADPH + H+ (R04725, EC 1.3.1.10, 1.3.1.104). Catalysed by enoyl-[acyl-carrier protein] reductase I: fabI; enoyl-[acyl-carrier protein] reductase III: R50_2604.
- Dodecanoyl-[acyl-carrier protein] + Malonyl-[acyl-carrier protein] => 3-Oxotetradecanoyl-[acp]. Dodecanoyl-[acyl-carrier protein] + Malonyl-[acyl-carrier protein] <=> 3-Oxotetradecanoyl-[acp] + CO2 + Acyl-carrier protein (R04726, EC 2.3.1.179). Catalysed by 3-oxoacyl-[acyl-carrier-protein] synthase II: fabF.
- 3-Oxotetradecanoyl-[acp] => (3R)-3-Hydroxytetradecanoyl-[acyl-carrier protein]. (3R)-3-Hydroxytetradecanoyl-[acyl-carrier protein] + NADP+ <=> 3-Oxotetradecanoyl-[acp] + NADPH + H+ (R04566, EC 1.1.1.100). Catalysed by 3-oxoacyl-[acyl-carrier protein] reductase: fabG, R50_2750.
- trans-Tetradec-2-enoyl-[acp] => Tetradecanoyl-[acp]. Tetradecanoyl-[acp] + NAD+ <=> trans-Tetradec-2-enoyl-[acp] + NADH + H+ (R04966, EC 1.3.1.9). Catalysed by enoyl-[acyl-carrier protein] reductase I: fabI; enoyl-[acyl-carrier protein] reductase II: R50_0443.
- trans-Tetradec-2-enoyl-[acp] => Tetradecanoyl-[acp]. Tetradecanoyl-[acp] + NADP+ <=> trans-Tetradec-2-enoyl-[acp] + NADPH + H+ (R04967, EC 1.3.1.10, 1.3.1.104). Catalysed by enoyl-[acyl-carrier protein] reductase I: fabI; enoyl-[acyl-carrier protein] reductase III: R50_2604.
- Tetradecanoyl-[acp] + Malonyl-[acyl-carrier protein] => 3-Oxohexadecanoyl-[acp]. Tetradecanoyl-[acp] + Malonyl-[acyl-carrier protein] <=> 3-Oxohexadecanoyl-[acp] + CO2 + Acyl-carrier protein (R04968, EC 2.3.1.179). Catalysed by 3-oxoacyl-[acyl-carrier-protein] synthase II: fabF.
- 3-Oxohexadecanoyl-[acp] => (3R)-3-Hydroxypalmitoyl-[acyl-carrier protein]. (3R)-3-Hydroxypalmitoyl-[acyl-carrier protein] + NADP+ <=> 3-Oxohexadecanoyl-[acp] + NADPH + H+ (R04543, EC 1.1.1.100). Catalysed by 3-oxoacyl-[acyl-carrier protein] reductase: fabG, R50_2750.
- trans-Hexadec-2-enoyl-[acp] => Hexadecanoyl-[acp]. Hexadecanoyl-[acp] + NAD+ <=> trans-Hexadec-2-enoyl-[acp] + NADH + H+ (R04969, EC 1.3.1.9). Catalysed by enoyl-[acyl-carrier protein] reductase I: fabI; enoyl-[acyl-carrier protein] reductase II: R50_0443.
- trans-Hexadec-2-enoyl-[acp] => Hexadecanoyl-[acp]. Hexadecanoyl-[acp] + NADP+ <=> trans-Hexadec-2-enoyl-[acp] + NADPH + H+ (R04970, EC 1.3.1.10, 1.3.1.104). Catalysed by enoyl-[acyl-carrier protein] reductase I: fabI; enoyl-[acyl-carrier protein] reductase III: R50_2604.
- Hexadecanoic acid => Palmitoyl-CoA. ATP + Hexadecanoic acid + CoA <=> AMP + Palmitoyl-CoA + Diphosphate (R01280, EC 6.2.1.3). Catalysed by long-chain-fatty-acid---CoA ligase: R50_1570.
- Hexadecanoyl-[acp] => 3-Oxostearoyl-[acp]. Hexadecanoyl-[acp] + Malonyl-[acyl-carrier protein] <=> 3-Oxostearoyl-[acp] + Acyl-carrier protein + CO2 (R07762, EC 2.3.1.179). Catalysed by 3-oxoacyl-[acyl-carrier-protein] synthase II: fabF.
- 3-Oxostearoyl-[acp] => (3R)-3-Hydroxyoctadecanoyl-[acyl-carrier protein]. 3-Oxostearoyl-[acp] + NADPH + H+ <=> (3R)-3-Hydroxyoctadecanoyl-[acyl-carrier protein] + NADP+ (R07763, EC 1.1.1.100). Catalysed by 3-oxoacyl-[acyl-carrier protein] reductase: fabG, R50_2750.
- (2E)-Octadecenoyl-[acp] => Octadecanoyl-[acyl-carrier protein]. (2E)-Octadecenoyl-[acp] + NADH + H+ <=> Octadecanoyl-[acyl-carrier protein] + NAD+ (R07765, EC 1.3.1.9). Catalysed by enoyl-[acyl-carrier protein] reductase I: fabI; enoyl-[acyl-carrier protein] reductase II: R50_0443.

This pathway is Fatty acid metabolism - Candidatus Hydrogenisulfobacillus filiaventi.
KEGG pathway hfv01212
Class: Pathway map

[Modules complete in this genome]
- beta-Oxidation, acyl-CoA synthesis (M00086)
